One subsystem of Path2Models BMID000000140297, a genome-scale metabolic model of Oligotropha carboxidovorans (strain ATCC 49405 / DSM 1227 / OM5): 14 reactions and 23 genes.
The model assigns no subsystems; reactions are grouped by the KEGG pathway of their KEGG reaction, so a group may be only a fragment of its pathway. Arrows are two-way because the pipeline did not curate directions.

1. O3-acetyl-L-serine:hydrogen-sulfide 2-amino-2-carboxyethyltransferase, EC 2.5.1.47, 2.5.1.49, 2.5.1.65, 4.2.99.8
   acetate + L-cysteine zwitterion ⇌ O-acetyl-L-serine zwitterion + hydrogen sulfide  (intracellular)
   Genes: OCAR_6061 or OCAR_6225 or MetaCyc_GJPZ_1805_MONOMER or MetaCyc_GJPZ_1966_MONOMER
   KEGG R00897

2. acetyl-CoA:L-serine O-acetyltransferase, EC 2.3.1.30
   CoA + O-acetyl-L-serine zwitterion ⇌ acetyl-CoA(4-) + L-serine  (intracellular)
   Genes: OCAR_5518 or MetaCyc_GJPZ_2473_MONOMER
   KEGG R00586

3. O4-succinyl-L-homoserine:hydrogen sulfide S-(3-amino-3-carboxypropyl)transferase, EC 2.5.1.-, 2.5.1.48, 4.2.99.9
   O-succinyl-L-homoserinate(1-) + hydrogen sulfide ⇌ homocysteine zwitterion + succinate(2-)  (intracellular)
   Genes: OCAR_4661 or MetaCyc_GJPZ_3285_MONOMER
   KEGG R01288

4. hydrogen-sulfide:NADP+ oxidoreductase, EC 1.8.1.2, 1.8.2.2
   3 H2O + 3 NADP(+) + hydrogen sulfide ⇌ 3 H(+) + 3 NADPH + HSO(3)(-)  (intracellular)
   Genes: OCAR_4547 or OCAR_4548 or OCAR_4879 or MetaCyc_GJPZ_3393_MONOMER or MetaCyc_GJPZ_3394_MONOMER
   KEGG R00858

5. adenosine 3',5'-bisphosphate,sulfite:oxidized-thioredoxin oxidoreductase (3'-phosphoadenosine-5'-phosphosulfate -forming), EC 1.8.4.8
   H(+) + thioredoxin disulfide + adenosine 3',5'-bisphosphate + HSO(3)(-) ⇌ thioredoxin + 3'-phosphoadenosine-5'-phosphosulfate  (intracellular)
   Genes: OCAR_7387 or MetaCyc_GJPZ_734_MONOMER
   KEGG R02021

6. ATP:adenylylsulfate 3'-phosphotransferase, EC 2.7.1.25
   H(+) + 3'-phosphoadenosine-5'-phosphosulfate + ADP ⇌ adenosine 5'-phosphosulfate + ATP  (intracellular)
   Genes: OCAR_7391 or OCAR_7118 or MetaCyc_GJPZ_730_MONOMER
   KEGG R00509

7. ATP:sulfate adenylyltransferase, EC 2.7.7.4
   H(+) + ATP + sulfate ⇌ diphosphate(3-) + adenosine 5'-phosphosulfate  (intracellular)
   Genes: OCAR_7390 or OCAR_7391 or MetaCyc_GJPZ_730_MONOMER or MetaCyc_GJPZ_731_MONOMER
   KEGG R00529

8. 3'-Phospho-5'-adenylyl sulfate 3'-phosphohydrolase, EC 3.1.3.7
   H2O + 3'-phosphoadenosine-5'-phosphosulfate ⇌ adenosine 5'-phosphosulfate + phosphate  (intracellular)
   Genes: OCAR_7118 or OCAR_7391
   KEGG R00508

9. ADP:sulfate adenylyltransferase, EC 2.7.7.5
   H(+) + sulfate + ADP ⇌ adenosine 5'-phosphosulfate + phosphate  (intracellular)
   Genes: OCAR_7390 or OCAR_7391
   KEGG R00530

10. Adenylylsulfate sulfohydrolase, EC 3.6.2.1
   H2O + adenosine 5'-phosphosulfate ⇌ 2 H(+) + AMP + sulfate  (intracellular)
   Genes: OCAR_7390 or OCAR_7391
   KEGG R00531

11. Sulfite:oxygen oxidoreductase, EC 1.8.3.1
   H2O + dioxygen + HSO(3)(-) ⇌ H(+) + hydrogen peroxide + sulfate  (intracellular)
   Genes: MetaCyc_GJPZ_1745_MONOMER or MetaCyc_GJPZ_2788_MONOMER
   KEGG R00533

12. Hydrogen-sulfide:ferredoxin oxidoreductase, EC 1.8.7.1
   8 H(+) + 3 reduced ferredoxin + HSO(3)(-) ⇌ 3 oxidized ferredoxin + 3 H2O + hydrogen sulfide  (intracellular)
   Genes: OCAR_4547 or OCAR_4548 or OCAR_4879
   KEGG R00859

13. hydrogen-sulfide:acceptor oxidoreductase, EC 1.8.99.1
   3 H2O + hydrogen sulfide + an oxidized electron acceptor ⇌ 6 H(+) + AH2 + HSO(3)(-)  (intracellular)
   Genes: OCAR_4547 or OCAR_4548 or OCAR_4879
   KEGG R00861

14. thiosulfate:cyanide sulfurtranserase, EC 2.8.1.1
   H(+) + hydrogen cyanide + trioxidosulfanidosulfate(1-) ⇌ H(+) + isothiocyanic acid + HSO(3)(-)  (intracellular)
   Genes: MetaCyc_GJPZ_3392_MONOMER
   KEGG R01931

Genes: OCAR_7390, OCAR_7391, MetaCyc_GJPZ_730_MONOMER, MetaCyc_GJPZ_731_MONOMER, OCAR_7118, OCAR_4661, MetaCyc_GJPZ_3285_MONOMER, OCAR_6061, OCAR_6225, MetaCyc_GJPZ_1805_MONOMER, MetaCyc_GJPZ_1966_MONOMER, OCAR_5518, MetaCyc_GJPZ_2473_MONOMER, OCAR_7387, MetaCyc_GJPZ_734_MONOMER, OCAR_4547, OCAR_4548, OCAR_4879, MetaCyc_GJPZ_3393_MONOMER, MetaCyc_GJPZ_3394_MONOMER, MetaCyc_GJPZ_3392_MONOMER, MetaCyc_GJPZ_1745_MONOMER, MetaCyc_GJPZ_2788_MONOMER

Subsystem: Sulfur metabolism